One subsystem of Gut microbiome atlas model msp_1639, a genome-scale metabolic model of Desulfovibrio sp. An276 (metagenomic species pangenome msp_1639): 3 reactions.
The model file names no subsystems; reactions are grouped by the subsystem or pathway that their identifiers have in BiGG, VMH, KEGG or MetaCyc, so a group may be only a fragment of its pathway.

- 2 NADPH + 2 H+ + Trinitrotoluene -> H2O + 2 NADP + 4-Hydroxylamino-2,6-dinitrotoluene in the cytosol. rxn07804 (EC 1.-.-.-), no gene assigned.
- 2 NADH + 2 H+ + Trinitrotoluene -> H2O + 2 NAD + 4-Hydroxylamino-2,6-dinitrotoluene in the cytosol. rxn07807 (EC 1.-.-.-), no gene assigned.
- 2 NADH + 2 H+ + Trinitrotoluene <-> H2O + 2 NAD + 2-Hydroxylamino-4,6-dinitrotoluene in the cytosol. rxn07832 (EC 1.-.-.-), no gene assigned.

Subsystem: Nitrotoluene degradation